One subsystem of AGORA2 Erysipelotrichaceae nov ERR1022464, a genome-scale metabolic model of Erysipelotrichaceae nov ERR1022464, version 2.01: 14 reactions and 20 genes.

reaction | equation | compartment | EC | gene rule | PMID
Deoxyribokinase | ATP + 2-deoxy-D-ribose -> 2-deoxy-D-ribose 5-phosphate(2-) + ADP + proton | cytosol | 2.7.1.15 | ERR1022464.contigs.RAST.CDS.2217 | -
2-Deoxy-D-ribose-5-phosphate acetaldehyde-lyase | 2-deoxy-D-ribose 5-phosphate(2-) <-> Acetaldehyde + Glyceraldehyde 3-phosphate | cytosol | 4.1.2.4 | ERR1022464.contigs.RAST.CDS.370 | -
Transaldolase | Glyceraldehyde 3-phosphate + Sedoheptulose 7-phosphate <-> D-Erythrose 4-phosphate + D-Fructose 6-phosphate | cytosol | 2.2.1.2 | ERR1022464.contigs.RAST.CDS.1913 or ERR1022464.contigs.RAST.CDS.2245 or ERR1022464.contigs.RAST.CDS.548 or ERR1022464.contigs.RAST.CDS.184 | -
Sedoheptulose 1,7-bisphosphate D-glyceraldehyde-3-phosphate-lyase | Sedoheptulose 1,7-bisphosphate <-> Dihydroxyacetone phosphate + D-Erythrose 4-phosphate | cytosol | 4.1.2.13 | ERR1022464.contigs.RAST.CDS.816 | -
Transketolase | D-Erythrose 4-phosphate + D-xylulose 5-phosphate(2-) <-> D-Fructose 6-phosphate + Glyceraldehyde 3-phosphate | cytosol | 2.2.1.1 | ERR1022464.contigs.RAST.CDS.1995 | -
Transketolase | alpha-D-Ribose 5-phosphate + D-xylulose 5-phosphate(2-) <-> Glyceraldehyde 3-phosphate + Sedoheptulose 7-phosphate | cytosol | 2.2.1.1 | ERR1022464.contigs.RAST.CDS.1995 | -
ATPSedoheptulose 7-phosphate 1-phosphotransferase | ATP + Sedoheptulose 7-phosphate -> ADP + proton + Sedoheptulose 1,7-bisphosphate | cytosol | 2.7.1.11 | ERR1022464.contigs.RAST.CDS.2904 or ERR1022464.contigs.RAST.CDS.859 or ERR1022464.contigs.RAST.CDS.500 or ERR1022464.contigs.RAST.CDS.2484 or ERR1022464.contigs.RAST.CDS.1687 | -
2-Deoxy-D-Ribose 1-Phosphate 1, 5-Phosphomutase Ec:5.4.2.7 | 2-Deoxy-D-ribose 1-phosphate <-> 2-deoxy-D-ribose 5-phosphate(2-) | cytosol | 5.4.2.7 | ERR1022464.contigs.RAST.CDS.2528 | -
6-Phosphogluconolactonase | 6-phospho-D-glucono-1,5-lactone + Water -> 6-Phospho-D-gluconate + proton | cytosol | 3.1.1.31 | ERR1022464.contigs.RAST.CDS.1660 or ERR1022464.contigs.RAST.CDS.2106 | -
Phosphopentomutase | alpha-D-Ribose 1-phosphate <-> alpha-D-Ribose 5-phosphate | cytosol | 5.4.2.-, 5.4.2.2, 5.4.2.7 | ERR1022464.contigs.RAST.CDS.2528 | -
Phosphoribosylpyrophosphate Synthetase | ATP + alpha-D-Ribose 5-phosphate <-> AMP + proton + 5-Phospho-alpha-D-ribose 1-diphosphate | cytosol | 2.7.6.1 | ERR1022464.contigs.RAST.CDS.680 | -
Ribose-5-Phosphate Isomerase | alpha-D-Ribose 5-phosphate <-> D-ribulose 5-phosphate(2-) | cytosol | 5.3.1.6 | ERR1022464.contigs.RAST.CDS.2062 | -
Ribulose 5-Phosphate 3-Epimerase | D-ribulose 5-phosphate(2-) <-> D-xylulose 5-phosphate(2-) | cytosol | 5.1.3.1 | ERR1022464.contigs.RAST.CDS.484 or ERR1022464.contigs.RAST.CDS.785 | -
Ribokinase | ATP + D-ribose -> ADP + proton + alpha-D-Ribose 5-phosphate | cytosol | 2.7.1.15 | ERR1022464.contigs.RAST.CDS.2217 | -

Genes: ERR1022464.contigs.RAST.CDS.2217, ERR1022464.contigs.RAST.CDS.370, ERR1022464.contigs.RAST.CDS.816, ERR1022464.contigs.RAST.CDS.2904, ERR1022464.contigs.RAST.CDS.859, ERR1022464.contigs.RAST.CDS.500, ERR1022464.contigs.RAST.CDS.2484, ERR1022464.contigs.RAST.CDS.1687, ERR1022464.contigs.RAST.CDS.1660, ERR1022464.contigs.RAST.CDS.2106, ERR1022464.contigs.RAST.CDS.2528, ERR1022464.contigs.RAST.CDS.680, ERR1022464.contigs.RAST.CDS.484, ERR1022464.contigs.RAST.CDS.785, ERR1022464.contigs.RAST.CDS.2062, ERR1022464.contigs.RAST.CDS.1913, ERR1022464.contigs.RAST.CDS.2245, ERR1022464.contigs.RAST.CDS.548, ERR1022464.contigs.RAST.CDS.184, ERR1022464.contigs.RAST.CDS.1995

Subsystem: Pentose phosphate pathway